# Cardiolipin Biosynthesis CL(10:0/10:0/i-17:0/a-21:0) (SMP0597637)

Organism: Rattus norvegicus
Category: Metabolite Pathway / Metabolic
Propagated by homology from SMP0175804

## Description
Cardiolipin (CL) is an important component of the inner mitochondrial membrane where it constitutes about 20% of the total lipid composition. It is essential for the optimal function of numerous enzymes that are involved in mitochondrial energy metabolism (Wikipedia). Cardiolipin biosynthesis occurs mainly in the mitochondria, but there also exists an alternative synthesis route for CDP-diacylglycerol that takes place in the endoplasmic reticulum. This second route may supplement this pathway. All membrane-localized enzymes are coloured dark green in the image. First, dihydroxyacetone phosphate (or glycerone phosphate) from glycolysis is used by the cytosolic enzyme glycerol-3-phosphate dehydrogenase [NAD(+)] to synthesize sn-glycerol 3-phosphate. Second, the mitochondrial outer membrane enzyme glycerol-3-phosphate acyltransferase esterifies an acyl-group to the sn-1 position of sn-glycerol 3-phosphate to form 1-acyl-sn-glycerol 3-phosphate (lysophosphatidic acid or LPA). Third, the enzyme 1-acyl-sn-glycerol-3-phosphate acyltransferase converts LPA into phosphatidic acid (PA or 1,2-diacyl-sn-glycerol 3-phosphate) by esterifying an acyl-group to the sn-2 position of the glycerol backbone. PA is then transferred to the inner mitochondrial membrane to continue cardiolipin synthesis. Fourth, magnesium-dependent phosphatidate cytidylyltransferase catalyzes the conversion of PA into CDP-diacylglycerol. Fifth, CDP-diacylglycerol--glycerol-3-phosphate 3-phosphatidyltransferase synthesizes phosphatidylglycerophosphate (PGP). Sixth, phosphatidylglycerophosphatase and protein-tyrosine phosphatase dephosphorylates PGP to form phosphatidylglycerol (PG). Last, cardiolipin synthase catalyzes the synthesis of cardiolipin by transferring a phosphatidyl group from a second CDP-diacylglycerol to PG. It requires a divalent metal cation cofactor.

## References
PMID 15057822, PMID 22673903, PMID 15489334, PMID 15632090